Biotin metabolism in Bacteroides vulgatus dnLKV7
Subsystem of AGORA2 Bacteroides vulgatus dnLKV7, a genome-scale metabolic model of Bacteroides vulgatus dnLKV7, version 2.01. It holds 17 reactions and 10 genes.

1. 8-amino-7-oxononanoate synthase, EC 2.3.1.47
   L-alanine + proton + Pimeloyl-CoA <-> 8-Amino-7-oxononanoate + Carbon dioxide + Coenzyme A  (cytosol)
   MetaNetX MNXR733

2. adenosylmethionine-8-amino-7-oxononanoate transaminase, EC 2.6.1.62
   8-Amino-7-oxononanoate + S-Adenosyl-L-methionine <-> S-Adenosyl-4-methylthio-2-oxobutanoate + 7,8-Diaminononanoate  (cytosol)
   Genes: 1235786.3.836.peg
   MetaNetX MNXR700

3. dethiobiotin synthase, EC 6.3.3.3
   ATP + Carbon dioxide + 7,8-Diaminononanoate -> ADP + Dethiobiotin + 3 proton + hydrogenphosphate  (cytosol)
   Genes: 1235786.3.840.peg
   MetaNetX MNXR1455

4. Biotin synthase, EC 2.8.1.6
   S-Adenosyl-L-methionine + Dethiobiotin + Sulfur -> Biotin + 5-Deoxyadenosine + proton + L-methionine  (cytosol)
   Genes: 1235786.3.835.peg
   MetaNetX MNXR81823

5. Biotin-amide amidohydrolase
   Biotin amide + Water <-> Biotin + Ammonium  (cytosol)
   Genes: C800_RS02695 or WP_011965204.1

6. biotin-carboxyl-carrier-protein:carbon-dioxide ligase (ADP-forming)
   Holocarboxylase (biotin covalent bound to Lys residue of apoC) + ATP + Bicarbonate -> ADP + Carboxybiotin-carboxyl-carrier protein + proton + hydrogenphosphate  (cytosol)
   Genes: (C800_RS13450 or C800_RS04410) and (C800_RS04405 or C800_RS13445) and unknown genes

7. Biotinidase (Biotin), EC 3.5.1.12
   Biocytin + Water -> Biotin + L-lysine  (cytosol)
   Genes: WP_011965204.1 or C800_RS02695
   MetaNetX MNXR96331

8. Malonyl-CoA methyltransferase BioC, EC 2.1.1.197
   S-Adenosyl-L-methionine + Malonyl-CoA -> S-Adenosyl-L-homocysteine + Malonyl-CoA methyl ester  (cytosol)

9. Malonyl-CoA condensation catalyzed by FabH
   proton + Malonyl-[acyl-carrier protein] + Malonyl-CoA methyl ester -> 3-ketoglutaryl-ACP methyl ester + Carbon dioxide + Coenzyme A  (cytosol)

10. 3-ketoacyl-ACP-reductase (FabG)
   3-ketoglutaryl-ACP methyl ester + proton + Nicotinamide adenine dinucleotide phosphate - reduced -> 3-hydroxyglutaryl-ACP methyl ester + Nicotinamide adenine dinucleotide phosphate  (cytosol)

11. 3-hydroxyacyl-ACP-dehydratase (FabZ)
   3-hydroxyglutaryl-ACP methyl ester -> Enoylglutaryl-ACP methyl ester + Water  (cytosol)

12. Enoyl-ACP-reductase (FabI)
   Enoylglutaryl-ACP methyl ester + proton + Nicotinamide adenine dinucleotide phosphate - reduced -> Glutaryl-ACP methyl ester + Nicotinamide adenine dinucleotide phosphate  (cytosol)

13. Glutaryl-ACP condensation catalyzed by FabB or FabF
   Glutaryl-ACP methyl ester + proton + Malonyl-[acyl-carrier protein] -> 3-ketopimeloyl-ACP methyl ester + acyl carrier protein + Carbon dioxide  (cytosol)

14. 3-ketoacyl-ACP-reductase (FabG)
   3-ketopimeloyl-ACP methyl ester + proton + Nicotinamide adenine dinucleotide phosphate - reduced -> 3-hydroxypimeloyl-ACP methyl ester + Nicotinamide adenine dinucleotide phosphate  (cytosol)

15. 3-hydroxyacyl-ACP-dehydratase (FabZ)
   3-hydroxypimeloyl-ACP methyl ester -> Enoylpimeloyl-ACP methyl ester + Water  (cytosol)

16. Enoyl-ACP-reductase (FabI)
   Enoylpimeloyl-ACP methyl ester + proton + Nicotinamide adenine dinucleotide phosphate - reduced -> Nicotinamide adenine dinucleotide phosphate + Pimeloyl-ACP methyl ester  (cytosol)

17. Cleavage of ester from pimeloyl-ACP methyl ester (BioH), EC 3.1.1.85
   Water + Pimeloyl-ACP methyl ester -> proton + methanol + Pimeloyl-ACP  (cytosol)
   Genes: 1235786.3.838_7.peg